EMBL GEMs Bifidobacterium adolescentis ATCC 15703: Glycolysis / Gluconeogenesis
Organism: Bifidobacterium adolescentis ATCC 15703
19 reactions and 22 genes.
The model file names no subsystems; reactions are grouped by the subsystem or pathway that their identifiers have in BiGG, VMH, KEGG or MetaCyc, so a group may be only a fragment of its pathway.

- Ethanol + NADP+ ⇌ Acetaldehyde + H+ + NADPH in the cytosol. Alcohol dehydrogenase (ethanol, NADP) (EC 1.1.1.1, 1.1.1.184, 1.1.1.2), encoded by WP_080505113.1.
- D-Glycerate 2-phosphate ⇌ H2O + Phosphoenolpyruvate in the cytosol. Enolase (EC 4.2.1.11), encoded by eno [WP_003808948_1].
- ADP + H+ + Phosphoenolpyruvate → ATP + Pyruvate in the cytosol. Pyruvate kinase (EC 2.7.1.40), encoded by pyk [WP_021913704_1].
- L-Lactate + NAD+ ⇌ H+ + NADH + Pyruvate in the cytosol. L-lactate dehydrogenase (EC 1.1.1.27), encoded by BAD_RS05920 [WP_003810784_1].
- D-Fructose 1,6-bisphosphate ⇌ Dihydroxyacetone phosphate + Glyceraldehyde 3-phosphate in the cytosol. Fructose-bisphosphate aldolase (EC 4.1.2.13), encoded by fbaA [WP_011742616_1].
- Dihydroxyacetone phosphate ⇌ Glyceraldehyde 3-phosphate in the cytosol. Triose-phosphate isomerase (EC 5.3.1.1), encoded by BAD_RS04470 [WP_003809203_1] or tpiA [WP_011743203_1].
- Glyceraldehyde 3-phosphate + NAD+ + Phosphate ⇌ 3-Phospho-D-glyceroyl phosphate + H+ + NADH in the cytosol. Glyceraldehyde-3-phosphate dehydrogenase (EC 1.2.1.59), encoded by gap [WP_003810708_1].
- 3-Phospho-D-glycerate + ATP ⇌ 3-Phospho-D-glyceroyl phosphate + ADP in the cytosol. Phosphoglycerate kinase (EC 2.7.2.3), encoded by BAD_RS04470 [WP_003809203_1].
- D-Fructose 1,6-bisphosphate + H2O → D-Fructose 6-phosphate + Phosphate in the cytosol. Fructose-bisphosphatase (EC 3.1.3.11), encoded by BAD_RS02920 [WP_011742990_1].
- D-Glucose 6-phosphate ⇌ D-Fructose 6-phosphate in the cytosol. Glucose-6-phosphate isomerase (EC 5.3.1.9), encoded by pgi [WP_026647255_1].
- D-Glycerate 2-phosphate ⇌ 3-Phospho-D-glycerate in the cytosol. Phosphoglycerate mutase (EC 5.4.2.12), encoded by BAD_RS04655 [WP_003807037_1] or BAD_RS02010 [WP_003808215_1] or BAD_RS03720 [WP_041777288_1] or BAD_RS04640 [WP_041777312_1].
- D-Glucose 6-phosphate + H2O → D-Glucose + Phosphate in the cytosol. Glucose-6-phosphate phosphatase (EC 3.1.3.9), encoded by BAD_RS02410 [WP_011742913_1].
- ATP + D-Glucose → ADP + D-Glucose 6-phosphate + H+ in the cytosol. Hexokinase (D-glucose:ATP) (EC 2.7.1.2), encoded by BAD_RS02295 [WP_011742897_1] or BAD_RS05815 [WP_011743440_1].
- Glycogen → Branching glycogen in the cytosol. 1,4-alpha-glucan branching enzyme (glycogen -> bglycogen) (EC 2.4.1.18), encoded by glgB [WP_011743089_1].
- Branching glycogen + Phosphate → D-Glucose 1-phosphate in the cytosol. Glycogen phosphorylase (EC 2.4.1.1), encoded by BAD_RS00160 [WP_011742583_1].
- ATP + D-Glucose 1-phosphate + H+ → ADPglucose + Diphosphate in the cytosol. Glucose-1-phosphate adenylyltransferase (EC 2.7.7.27), encoded by glgC [WP_003809465_1].
- ADPglucose → ADP + Glycogen + H+ in the cytosol. Glycogen synthase (ADPGlc) (EC 2.4.1.21), encoded by BAD_RS07335 [WP_011743685_1].
- Glycogen + Phosphate → D-Glucose 1-phosphate in the cytosol. Glycogen phosphorylase, encoded by BAD_RS00160 [WP_011742583_1] or glgB [WP_011743089_1].
- Branching glycogen → Glycogen in the cytosol. Glycogen debranching enzyme (bglycogen -> glycogen) (EC 2.4.1.18), encoded by WP_003809530.1.

Genes: WP_080505113.1, eno, fbaA, BAD_RS02920, BAD_RS02410, gap, glgB, BAD_RS00160, BAD_RS07335, WP_003809530.1, glgC, BAD_RS02295, BAD_RS05815, BAD_RS05920, pgi, BAD_RS04470, BAD_RS04655, BAD_RS02010, BAD_RS03720, BAD_RS04640, pyk, tpiA